# Metabolic pathways - Xenorhabdus bovienii SS-2004 (part 4 of 8)
KEGG pathway xbo01100
Organism: Xenorhabdus bovienii SS-2004 (Prokaryotes > Bacteria > Enterobacteria > Xenorhabdus)
Projected from a reference pathway through KEGG orthologs, so not all of it need apply to this organism.

## Molybdenum cofactor biosynthesis, GTP => molybdenum cofactor (module M00880, complete in this genome)
2) (8S)-3',8-Cyclo-7,8-dihydroguanosine 5'-triphosphate <=> Precursor Z. (8S)-3',8-Cyclo-7,8-dihydroguanosine 5'-triphosphate + H2O <=> Precursor Z + Diphosphate (R11372, EC 4.6.1.17). Catalysed by cyclic pyranopterin monophosphate synthase: moaC (XBJ1_0978).
3) Precursor Z <=> Molybdopterin. Precursor Z + 2 Thiocarboxy-[sulfur-carrier protein] <=> Molybdopterin + 2 Sulfur-carrier protein (R09395, EC 2.8.1.12). Catalysed by molybdopterin synthase catalytic subunit: moaE (XBJ1_0976).
4) Molybdopterin <=> Adenylated molybdopterin. ATP + Molybdopterin <=> Diphosphate + Adenylated molybdopterin (R09726, EC 2.7.7.75). Catalysed by molybdopterin adenylyltransferase: mog (XBJ1_3510).
5) Adenylated molybdopterin <=> Molybdoenzyme molybdenum cofactor. Adenylated molybdopterin + Molybdate <=> Molybdoenzyme molybdenum cofactor + AMP + H2O (R09735, EC 2.10.1.1). Catalysed by molybdopterin molybdotransferase: moeA (XBJ1_0947).

## Adenine ribonucleotide biosynthesis, IMP => ADP,ATP (module M00049, complete in this genome)
1) IMP <=> N6-(1,2-Dicarboxyethyl)-AMP. GTP + IMP + L-Aspartate <=> GDP + Orthophosphate + N6-(1,2-Dicarboxyethyl)-AMP (R01135, EC 6.3.4.4). Catalysed by adenylosuccinate synthase: purA (XBJ1_0325).
2) N6-(1,2-Dicarboxyethyl)-AMP <=> AMP. N6-(1,2-Dicarboxyethyl)-AMP <=> Fumarate + AMP (R01083, EC 4.3.2.2). Catalysed by adenylosuccinate lyase: purB.
3) AMP <=> ADP. ATP + AMP <=> 2 ADP (R00127, EC 2.7.4.3). Catalysed by adenylate kinase: adk (XBJ1_1605).
4) ADP <=> ATP. ATP + NDP <=> ADP + Nucleoside triphosphate (R00331, EC 2.7.4.6). Catalysed by nucleoside-diphosphate kinase: ndk.

## CMP-KDO biosynthesis, ribulose-5P => CMP-KDO (module M00063, complete in this genome)
1) D-Ribulose 5-phosphate <=> D-Arabinose 5-phosphate. D-Arabinose 5-phosphate <=> D-Ribulose 5-phosphate (R01530, EC 5.3.1.13). Catalysed by arabinose-5-phosphate isomerase: yrbH (XBJ1_3828).
2) D-Arabinose 5-phosphate <=> 3-Deoxy-D-manno-octulosonate 8-phosphate. 3-Deoxy-D-manno-octulosonate 8-phosphate + Orthophosphate <=> Phosphoenolpyruvate + D-Arabinose 5-phosphate + H2O (R03254, EC 2.5.1.55). Catalysed by 2-dehydro-3-deoxyphosphooctonate aldolase (KDO 8-P synthase): kdsA (XBJ1_2205).
3) 3-Deoxy-D-manno-octulosonate 8-phosphate <=> 3-Deoxy-D-manno-octulosonate. 3-Deoxy-D-manno-octulosonate 8-phosphate + H2O <=> 3-Deoxy-D-manno-octulosonate + Orthophosphate (R03350, EC 3.1.3.45). Catalysed by 3-deoxy-D-manno-octulosonate 8-phosphate phosphatase (KDO 8-P phosphatase): kdsC (XBJ1_3827).
4) 3-Deoxy-D-manno-octulosonate <=> CMP-3-deoxy-D-manno-octulosonate. CTP + 3-Deoxy-D-manno-octulosonate <=> Diphosphate + CMP-3-deoxy-D-manno-octulosonate (R03351, EC 2.7.7.38). Catalysed by 3-deoxy-manno-octulosonate cytidylyltransferase (CMP-KDO synthetase): kdsB (XBJ1_0807).

## Histidine degradation, histidine => N-formiminoglutamate => glutamate (module M00045, complete in this genome)
1) L-Histidine <=> Urocanate. L-Histidine <=> Urocanate + Ammonia (R01168, EC 4.3.1.3). Catalysed by histidine ammonia-lyase: XBJ1_2984.
2) Urocanate <=> 4-Imidazolone-5-propanoate. 4-Imidazolone-5-propanoate <=> Urocanate + H2O (R02914, EC 4.2.1.49). Catalysed by urocanate hydratase: XBJ1_2985.
3) 4-Imidazolone-5-propanoate <=> N-Formimino-L-glutamate. 4-Imidazolone-5-propanoate + H2O <=> N-Formimino-L-glutamate (R02288, EC 3.5.2.7). Catalysed by imidazolonepropionase: XBJ1_2988.
4) N-Formimino-L-glutamate <=> N-Formyl-L-glutamate. Reaction R02286. No gene is listed for this step.
5) N-Formyl-L-glutamate <=> L-Glutamate. Reaction R00525. No gene is listed for this step.
Alternative to steps 4-5: N-Formimino-L-glutamate <=> L-Glutamate. N-Formimino-L-glutamate + H2O <=> L-Glutamate + Formamide (R02285, EC 3.5.3.8). Catalysed by formiminoglutamase: XBJ1_2987.

## Assimilatory sulfate reduction, sulfate => H2S (module M00176, complete in this genome)
1) Sulfate <=> Adenylyl sulfate. ATP + Sulfate <=> Diphosphate + Adenylyl sulfate (R00529, EC 2.7.7.4). Catalysed by sulfate adenylyltransferase subunit 1: cysN (XBJ1_3607); sulfate adenylyltransferase subunit 2: cysD (XBJ1_3608).
2) Adenylyl sulfate <=> 3'-Phosphoadenylyl sulfate. ATP + Adenylyl sulfate <=> ADP + 3'-Phosphoadenylyl sulfate (R00509, EC 2.7.1.25). Catalysed by adenylylsulfate kinase: cysC (XBJ1_3606).
3) 3'-Phosphoadenylyl sulfate <=> Sulfite. Thioredoxin + 3'-Phosphoadenylyl sulfate <=> Thioredoxin disulfide + Sulfite + Adenosine 3',5'-bisphosphate (R02021, EC 1.8.4.8). Catalysed by phosphoadenosine phosphosulfate reductase: cysH (XBJ1_3610).
4) Sulfite <=> Hydrogen sulfide. Hydrogen sulfide + 3 NADP+ + 3 H2O <=> Sulfite + 3 NADPH + 3 H+ (R00858, EC 1.8.1.2). Catalysed by sulfite reductase (NADPH) flavoprotein alpha-component: cysJ (XBJ1_3612); sulfite reductase (NADPH) hemoprotein beta-component: cysI (XBJ1_3611).

## Glycine cleavage system (module M00621, complete in this genome)
1) Glycine + Lipoylprotein <=> [Protein]-S8-aminomethyldihydrolipoyllysine + CO2 (R03425, EC 1.4.4.2). Catalysed by glycine cleavage system P protein (glycine dehydrogenase): gcvP (XBJ1_3434).
2) [Protein]-S8-aminomethyldihydrolipoyllysine + Tetrahydrofolate <=> Dihydrolipoylprotein + 5,10-Methylenetetrahydrofolate + Ammonia (R04125, EC 2.1.2.10). Catalysed by glycine cleavage system T protein (aminomethyltransferase): gcvT (XBJ1_3436).
3) Dihydrolipoylprotein <=> Lipoylprotein. Dihydrolipoylprotein + NAD+ <=> Lipoylprotein + NADH + H+ (R03815, EC 1.8.1.4). Catalysed by dihydrolipoyl dehydrogenase: lpd.
4) From the substrate of step 2: Glycine + Tetrahydrofolate <=> Ammonia + 5,10-Methylenetetrahydrofolate. Glycine + Tetrahydrofolate + NAD+ <=> 5,10-Methylenetetrahydrofolate + Ammonia + CO2 + NADH + H+ (R01221, EC 1.4.1.27). Catalysed by glycine cleavage system P protein (glycine dehydrogenase): gcvP; dihydrolipoyl dehydrogenase: lpd; glycine cleavage system T protein (aminomethyltransferase): gcvT; glycine cleavage system H protein: gcvH (XBJ1_3435).

## Leucine biosynthesis, 2-oxoisovalerate => 2-oxoisocaproate (module M00432, complete in this genome)
1) 3-Methyl-2-oxobutanoic acid + Acetyl-CoA <=> alpha-Isopropylmalate. alpha-Isopropylmalate + CoA <=> Acetyl-CoA + 3-Methyl-2-oxobutanoic acid + H2O (R01213, EC 2.3.3.13). Catalysed by 2-isopropylmalate synthase: leuA (XBJ1_3493).
2) alpha-Isopropylmalate => (2R,3S)-3-Isopropylmalate. alpha-Isopropylmalate <=> 2-Isopropylmaleate + H2O (R03968, EC 4.2.1.33). Catalysed by 3-isopropylmalate/(R)-2-methylmalate dehydratase large subunit: leuC (XBJ1_1452); 3-isopropylmalate/(R)-2-methylmalate dehydratase small subunit: XBJ1_1453. Then: (2R,3S)-3-Isopropylmalate <=> 2-Isopropylmaleate + H2O (R04001, EC 4.2.1.33). Catalysed by 3-isopropylmalate/(R)-2-methylmalate dehydratase large subunit: leuC; 3-isopropylmalate/(R)-2-methylmalate dehydratase small subunit: XBJ1_1453.
3) (2R,3S)-3-Isopropylmalate <=> 4-Methyl-2-oxopentanoate. (2R,3S)-3-Isopropylmalate + NAD+ <=> (2S)-2-Isopropyl-3-oxosuccinate + NADH + H+ (R04426, EC 1.1.1.85). Catalysed by 3-isopropylmalate dehydrogenase: leuB (XBJ1_3494). Then: 4-Methyl-2-oxopentanoate + CO2 <=> (2S)-2-Isopropyl-3-oxosuccinate (R01652). Non-enzymatic.

## Fatty acid biosynthesis, initiation (module M00082, complete in this genome)
1) Acetyl-CoA <=> Malonyl-CoA. ATP + Acetyl-CoA + HCO3- <=> ADP + Orthophosphate + Malonyl-CoA (R00742, EC 6.4.1.2). Catalysed by acetyl-CoA carboxylase, biotin carboxylase subunit: accC (XBJ1_3797); acetyl-CoA carboxylase carboxyl transferase subunit alpha: accA (XBJ1_0605); acetyl-CoA carboxylase carboxyl transferase subunit beta: accD (XBJ1_2963); acetyl-CoA carboxylase biotin carboxyl carrier protein: accB (XBJ1_3798); acetyl-CoA/propionyl-CoA/long-chain acyl-CoA carboxylase, biotin carboxylase, biotin carboxyl carrier protein: accA (XBJ1_0532).
2) Malonyl-CoA <=> Malonyl-[acyl-carrier protein]. Malonyl-CoA + Acyl-carrier protein <=> CoA + Malonyl-[acyl-carrier protein] (R01626, EC 2.3.1.39). Catalysed by [acyl-carrier-protein] S-malonyltransferase: XBJ1_2696, fabD (XBJ1_2860).
3) From the substrate of step 1: Acetyl-CoA <=> Acetyl-[acyl-carrier protein]. Reaction R01624. No gene is listed for this step.
4) Acetyl-[acyl-carrier protein] + Malonyl-[acyl-carrier protein] <=> Acetoacetyl-[acp]. Reaction R04355 (fabB, fabF), as in step 1 of module M00083.
Alternative to steps 3-4: Acetyl-CoA + Malonyl-[acyl-carrier protein] <=> Acetoacetyl-[acp]. Acetyl-CoA + Malonyl-[acyl-carrier protein] <=> Acetoacetyl-[acp] + CoA + CO2 (R10707, EC 2.3.1.180). Catalysed by 3-oxoacyl-[acyl-carrier-protein] synthase III: fabH (XBJ1_2861), XBJ1_3898, XBJ1_3900; acetoacetyl-[acyl-carrier protein] synthase: XBJ1_3894.

## Lipoic acid biosynthesis, plants and bacteria, octanoyl-ACP => dihydrolipoyl-E2/H (module M00881, complete in this genome)
1) Octanoyl-[acp] <=> [Lipoyl-carrier protein E2]-N6-octanoyl-L-lysine. Octanoyl-[acp] + Lipoyl-carrier protein E2 <=> [Lipoyl-carrier protein E2]-N6-octanoyl-L-lysine + Acyl-carrier protein (R12427, EC 2.3.1.181). Catalysed by lipoyl(octanoyl) transferase: lipB (XBJ1_3218).
2) [Lipoyl-carrier protein E2]-N6-octanoyl-L-lysine <=> Enzyme N6-(dihydrolipoyl)lysine. [Lipoyl-carrier protein E2]-N6-octanoyl-L-lysine + [Fe-S] cluster scaffold protein carrying a [4Fe-4S]2+ cluster + 2 S-Adenosyl-L-methionine + 2 Reduced [2Fe-2S] ferredoxin + 8 H+ <=> Enzyme N6-(dihydrolipoyl)lysine + [Fe-S] cluster scaffold protein + 2 Hydrogen sulfide + 4 Fe2+ + 2 L-Methionine + 2 5'-Deoxyadenosine + 2 Oxidized [2Fe-2S] ferredoxin (R12423, EC 2.8.1.8). Catalysed by lipoyl synthase: lipA (XBJ1_3219).
3) From the substrate of step 1: Octanoyl-[acp] <=> [Glycine cleavage system H]-N6-octanoyl-L-lysine. Octanoyl-[acp] + Glycine cleavage system H <=> [Glycine cleavage system H]-N6-octanoyl-L-lysine + Acyl-carrier protein (R12428, EC 2.3.1.181). Catalysed by lipoyl(octanoyl) transferase: lipB.
4) [Glycine cleavage system H]-N6-octanoyl-L-lysine <=> Dihydrolipoylprotein. [Glycine cleavage system H]-N6-octanoyl-L-lysine + [Fe-S] cluster scaffold protein carrying a [4Fe-4S]2+ cluster + 2 S-Adenosyl-L-methionine + 2 Reduced [2Fe-2S] ferredoxin + 8 H+ <=> Dihydrolipoylprotein + [Fe-S] cluster scaffold protein + 2 Hydrogen sulfide + 4 Fe2+ + 2 L-Methionine + 2 5'-Deoxyadenosine + 2 Oxidized [2Fe-2S] ferredoxin (R12424, EC 2.8.1.8). Catalysed by lipoyl synthase: lipA.

## dTDP-D-Fuc4NAc biosynthesis, Glc-1P => dTDP-D-Fuc4NAc (module M01025, complete in this genome)
1) D-Glucose 1-phosphate <=> dTDP-glucose. dTTP + D-Glucose 1-phosphate <=> Diphosphate + dTDP-glucose (R02328, EC 2.7.7.24). Catalysed by glucose-1-phosphate thymidylyltransferase: rffH (XBJ1_4173).
2) dTDP-glucose <=> dTDP-4-oxo-6-deoxy-D-glucose. dTDP-glucose <=> dTDP-4-oxo-6-deoxy-D-glucose + H2O (R06513, EC 4.2.1.46). Catalysed by dTDP-glucose 4,6-dehydratase: rffG (XBJ1_4174).
3) dTDP-4-oxo-6-deoxy-D-glucose <=> dTDP-4-amino-4,6-dideoxy-D-galactose. dTDP-4-amino-4,6-dideoxy-D-galactose + 2-Oxoglutarate <=> dTDP-4-oxo-6-deoxy-D-glucose + L-Glutamate (R04438, EC 2.6.1.59). Catalysed by dTDP-4-amino-4,6-dideoxygalactose transaminase: rffA (XBJ1_4171).
4) dTDP-4-amino-4,6-dideoxy-D-galactose <=> dTDP-4-acetamido-4,6-dideoxy-alpha-D-galactose. Acetyl-CoA + dTDP-4-amino-4,6-dideoxy-D-galactose <=> CoA + dTDP-4-acetamido-4,6-dideoxy-alpha-D-galactose (R10142, EC 2.3.1.210). Catalysed by dTDP-4-amino-4,6-dideoxy-D-galactose acyltransferase: rffC (XBJ1_4172).

## Serine biosynthesis, glycerate-3P => serine (module M00020, complete in this genome)
1) 3-Phospho-D-glycerate <=> 3-Phosphonooxypyruvate. 3-Phospho-D-glycerate + NAD+ <=> 3-Phosphonooxypyruvate + NADH + H+ (R01513, EC 1.1.1.95). Catalysed by D-3-phosphoglycerate dehydrogenase / 2-oxoglutarate reductase: serA (XBJ1_3444).
2) 3-Phosphonooxypyruvate <=> O-Phospho-L-serine. O-Phospho-L-serine + 2-Oxoglutarate <=> 3-Phosphonooxypyruvate + L-Glutamate (R04173, EC 2.6.1.52). Catalysed by phosphoserine aminotransferase: serC.
3) O-Phospho-L-serine <=> L-Serine. O-Phospho-L-serine + H2O <=> L-Serine + Orthophosphate (R00582, EC 3.1.3.3). Catalysed by phosphoserine phosphatase: serB (XBJ1_3529).

## Phenylalanine biosynthesis, chorismate => phenylpyruvate => phenylalanine (module M00024, complete in this genome)
1) Chorismate <=> Prephenate (R01715, EC 5.4.99.5). Catalysed by chorismate mutase: XBJ1_2804; chorismate mutase / prephenate dehydratase: pheA (XBJ1_3262); chorismate mutase / prephenate dehydrogenase: tyrA (XBJ1_3263).
2) Prephenate <=> Phenylpyruvate. Prephenate <=> Phenylpyruvate + H2O + CO2 (R01373, EC 4.2.1.51). Catalysed by chorismate mutase / prephenate dehydratase: pheA.
3) Phenylpyruvate <=> L-Phenylalanine. L-Phenylalanine + 2-Oxoglutarate <=> Phenylpyruvate + L-Glutamate (R00694, EC 2.6.1.1, 2.6.1.57, 2.6.1.9). Catalysed by aspartate aminotransferase: aspC (XBJ1_0796); histidinol-phosphate aminotransferase: hisC; aromatic-amino-acid transaminase: tyrB (XBJ1_3911).

## Tyrosine biosynthesis, chorismate => HPP => tyrosine (module M00025, complete in this genome)
1) Chorismate <=> Prephenate. Reaction R01715 (XBJ1_2804, pheA, tyrA), as in step 1 of module M00024.
2) Prephenate <=> 3-(4-Hydroxyphenyl)pyruvate. Prephenate + NAD+ <=> 3-(4-Hydroxyphenyl)pyruvate + CO2 + NADH + H+ (R01728, EC 1.3.1.12). Catalysed by chorismate mutase / prephenate dehydrogenase: tyrA.
3) 3-(4-Hydroxyphenyl)pyruvate <=> L-Tyrosine. L-Tyrosine + 2-Oxoglutarate <=> 3-(4-Hydroxyphenyl)pyruvate + L-Glutamate (R00734, EC 2.6.1.1, 2.6.1.57, 2.6.1.9). Catalysed by aspartate aminotransferase: aspC; histidinol-phosphate aminotransferase: hisC; aromatic-amino-acid transaminase: tyrB.

## Proline biosynthesis, glutamate => proline (module M00015, complete in this genome)
1) L-Glutamate <=> L-Glutamyl 5-phosphate. ATP + L-Glutamate <=> ADP + L-Glutamyl 5-phosphate (R00239, EC 2.7.2.11). Catalysed by glutamate 5-kinase: proB (XBJ1_3296).
2) L-Glutamyl 5-phosphate <=> L-Glutamate 5-semialdehyde. L-Glutamate 5-semialdehyde + Orthophosphate + NADP+ <=> L-Glutamyl 5-phosphate + NADPH + H+ (R03313, EC 1.2.1.41). Catalysed by glutamate-5-semialdehyde dehydrogenase: proA (XBJ1_3295).
3) L-Glutamate 5-semialdehyde <=> (S)-1-Pyrroline-5-carboxylate. L-Glutamate 5-semialdehyde <=> (S)-1-Pyrroline-5-carboxylate + H2O (R03314). Non-enzymatic.
4) (S)-1-Pyrroline-5-carboxylate <=> L-Proline. L-Proline + NADP+ <=> (S)-1-Pyrroline-5-carboxylate + NADPH + H+ (R01251, EC 1.5.1.2). Catalysed by pyrroline-5-carboxylate reductase: proC (XBJ1_3343).

## Betaine biosynthesis, choline => betaine (module M00555, complete in this genome)
1) Choline <=> Betaine aldehyde. Choline + Acceptor <=> Betaine aldehyde + Reduced acceptor (R01025, EC 1.1.99.1). Catalysed by choline dehydrogenase: betA (XBJ1_3308).
2) Betaine aldehyde <=> Betaine. Betaine aldehyde + NAD+ + H2O <=> Betaine + NADH + 2 H+ (R02565, EC 1.2.1.8). Catalysed by betaine-aldehyde dehydrogenase: ydcW (XBJ1_0079), betB (XBJ1_3307). Alternatively: Betaine aldehyde + NADP+ + H2O <=> Betaine + NADPH + 2 H+ (R02566, EC 1.2.1.8). Catalysed by betaine-aldehyde dehydrogenase: ydcW, betB.

## Phosphatidylethanolamine (PE) biosynthesis, PA => PS => PE (module M00093, complete in this genome)
1) Phosphatidate <=> CDP-diacylglycerol. CTP + Phosphatidate <=> Diphosphate + CDP-diacylglycerol (R01799, EC 2.7.7.41). Catalysed by phosphatidate cytidylyltransferase: cdsA (XBJ1_0595), ynbB (XBJ1_4304).
2) CDP-diacylglycerol <=> Phosphatidylserine. CDP-diacylglycerol + L-Serine <=> CMP + Phosphatidylserine (R01800, EC 2.7.8.8). Catalysed by CDP-diacylglycerol---serine O-phosphatidyltransferase: pssA (XBJ1_3251).
3) Phosphatidylserine <=> Phosphatidylethanolamine. Phosphatidylserine <=> Phosphatidylethanolamine + CO2 (R02055, EC 4.1.1.65). Catalysed by phosphatidylserine decarboxylase: psd (XBJ1_4130).

## Arginine biosynthesis, ornithine => arginine (module M00844, complete in this genome)
1) Carbamoyl phosphate + L-Ornithine <=> L-Citrulline. Carbamoyl phosphate + L-Ornithine <=> Orthophosphate + L-Citrulline (R01398, EC 2.1.3.3). Catalysed by ornithine carbamoyltransferase: argI (XBJ1_0427).
2) L-Citrulline + L-Aspartate <=> N-(L-Arginino)succinate. ATP + L-Citrulline + L-Aspartate <=> AMP + Diphosphate + N-(L-Arginino)succinate (R01954, EC 6.3.4.5). Catalysed by argininosuccinate synthase: XBJ1_4269.
3) N-(L-Arginino)succinate <=> L-Arginine + Fumarate. N-(L-Arginino)succinate <=> Fumarate + L-Arginine (R01086, EC 4.3.2.1). Catalysed by argininosuccinate lyase: argH (XBJ1_4268).

## Cysteine biosynthesis, serine => cysteine (module M00021, complete in this genome)
1) L-Serine <=> O-Acetyl-L-serine. L-Serine + Acetyl-CoA <=> O-Acetyl-L-serine + CoA (R00586, EC 2.3.1.30). Catalysed by serine O-acetyltransferase: cysE (XBJ1_4330).
2) O-Acetyl-L-serine + Hydrogen sulfide <=> L-Cysteine. O-Acetyl-L-serine + Hydrogen sulfide <=> L-Cysteine + Acetate (R00897, EC 2.5.1.47). Catalysed by cysteine synthase: XBJ1_1629, cysK (XBJ1_3122).

## Cysteine biosynthesis, homocysteine + serine => cysteine (module M00338, complete in this genome)
1) L-Serine + L-Homocysteine <=> L-Cystathionine. L-Serine + L-Homocysteine <=> L-Cystathionine + H2O (R01290, EC 4.2.1.22). Catalysed by cystathionine beta-synthase: XBJ1_3501.
2) L-Cystathionine <=> L-Cysteine. L-Cystathionine + H2O <=> L-Cysteine + Ammonia + 2-Oxobutanoate (R01001, EC 4.4.1.1). Catalysed by cystathionine gamma-lyase: metB (XBJ1_3500).

## Glutathione biosynthesis, glutamate => glutathione (module M00118, complete in this genome)
1) L-Glutamate <=> gamma-L-Glutamyl-L-cysteine. ATP + L-Glutamate + L-Cysteine <=> ADP + Orthophosphate + gamma-L-Glutamyl-L-cysteine (R00894, EC 6.3.2.2). Catalysed by glutamate---cysteine ligase: gshA (XBJ1_3282).
2) gamma-L-Glutamyl-L-cysteine <=> Glutathione. ATP + gamma-L-Glutamyl-L-cysteine + Glycine <=> ADP + Orthophosphate + Glutathione (R00497, EC 6.3.2.3). Catalysed by glutathione synthase: gshB (XBJ1_3338).

## Phosphate acetyltransferase-acetate kinase pathway, acetyl-CoA => acetate (module M00579, complete in this genome)
1) Acetyl-CoA <=> Acetyl phosphate. Acetyl-CoA + Orthophosphate <=> CoA + Acetyl phosphate (R00230, EC 2.3.1.8). Catalysed by phosphate acetyltransferase: pta (XBJ1_2935).
2) Acetyl phosphate <=> Acetate. ATP + Acetate <=> ADP + Acetyl phosphate (R00315, EC 2.7.2.1). Catalysed by acetate kinase: ackA (XBJ1_2934).

## Glycogen degradation, glycogen => glucose-6P (module M00855, complete in this genome)
1) Starch <=> D-Glucose 1-phosphate. Starch + Orthophosphate <=> Amylose + D-Glucose 1-phosphate (R02111, EC 2.4.1.1). Catalysed by glycogen phosphorylase: malP (XBJ1_4042); 4-alpha-glucanotransferase: malQ (XBJ1_4043); pullulanase: XBJ1_1072.
2) D-Glucose 1-phosphate <=> D-Glucose 6-phosphate (R08639, EC 5.4.2.2). Catalysed by phosphoglucomutase: pgm (XBJ1_1074).

## Proline degradation, proline => glutamate (module M00970, complete in this genome)
1) L-Proline <=> (S)-1-Pyrroline-5-carboxylate. L-Proline + Quinone <=> (S)-1-Pyrroline-5-carboxylate + Hydroquinone (R01253, EC 1.5.5.2). Catalysed by RHH-type transcriptional regulator, proline utilization regulon repressor / proline dehydrogenase / delta 1-pyrroline-5-carboxylate dehydrogenase: putA (XBJ1_1998).
2) (S)-1-Pyrroline-5-carboxylate <=> L-Glutamate 5-semialdehyde. L-Glutamate 5-semialdehyde <=> (S)-1-Pyrroline-5-carboxylate + H2O (R03314). Non-enzymatic.
3) L-Glutamate 5-semialdehyde <=> L-Glutamate. L-Glutamate 5-semialdehyde + NADP+ + H2O <=> L-Glutamate + NADPH + H+ (R13148, EC 1.2.1.88). Catalysed by RHH-type transcriptional regulator, proline utilization regulon repressor / proline dehydrogenase / delta 1-pyrroline-5-carboxylate dehydrogenase: putA.

## UDP-ManNAcA biosynthesis, UDP-GlcNAc => UDP-ManNAcA (module M01014, complete in this genome)
1) UDP-N-acetyl-alpha-D-glucosamine <=> UDP-N-acetyl-D-mannosamine (R00420, EC 5.1.3.14). Catalysed by UDP-N-acetylglucosamine 2-epimerase (non-hydrolysing): rffE (XBJ1_4176).
2) UDP-N-acetyl-D-mannosamine <=> UDP-N-acetyl-D-mannosaminouronate. UDP-N-acetyl-D-mannosamine + 2 NAD+ + H2O <=> UDP-N-acetyl-D-mannosaminouronate + 2 NADH + 2 H+ (R03317, EC 1.1.1.336). Catalysed by UDP-N-acetyl-D-mannosaminuronic acid dehydrogenase: rffD (XBJ1_4175).

## Cobalamin biosynthesis, anaerobic, uroporphyrinogen III => sirohydrochlorin => cobyrinate a,c-diamide (module M00924, partly present)
1) Uroporphyrinogen III <=> Precorrin 2. Reaction R03194 (cysG, XBJ1_0853, hemX), as in step 6 of module M00846.
2) Precorrin 2 <=> Sirohydrochlorin. Reaction R03947 (cysG), as in step 7 of module M00846.
3) Sirohydrochlorin <=> Cobalt-sirohydrochlorin. Sirohydrochlorin + Cobalt ion <=> Cobalt-sirohydrochlorin + 2 H+ (R05807, EC 4.99.1.3). Catalysed by sirohydrochlorin cobaltochelatase: XBJ1_0842.
4) Cobalt-sirohydrochlorin <=> Cobalt-factor III. Cobalt-sirohydrochlorin + S-Adenosyl-L-methionine <=> Cobalt-factor III + S-Adenosyl-L-homocysteine (R05808, EC 2.1.1.151). Catalysed by precorrin-2/cobalt-factor-2 C20-methyltransferase: XBJ1_0841.
5) Cobalt-factor III <=> Cobalt-precorrin 4. S-Adenosyl-L-methionine + Cobalt-factor III + Reduced acceptor <=> S-Adenosyl-L-homocysteine + Cobalt-precorrin 4 + Acceptor (R11580, EC 2.1.1.272). Catalysed by precorrin-3B C17-methyltransferase / cobalt-factor III methyltransferase: XBJ1_0844.
6) Cobalt-precorrin 4 <=> Cobalt-precorrin 5A. Cobalt-precorrin 4 + S-Adenosyl-L-methionine <=> Cobalt-precorrin 5A + S-Adenosyl-L-homocysteine (R05810, EC 2.1.1.271). Catalysed by precorrin-4/cobalt-precorrin-4 C11-methyltransferase: XBJ1_0846.
7) Cobalt-precorrin 5A <=> Cobalt-precorrin 5B. Cobalt-precorrin 5A + H2O <=> Cobalt-precorrin 5B + Acetaldehyde (R07772, EC 3.7.1.12). Catalysed by cobalt-precorrin 5A hydrolase: XBJ1_0845.
8) Cobalt-precorrin 5B <=> Cobalt-precorrin 6. Cobalt-precorrin 5B + S-Adenosyl-L-methionine <=> Cobalt-precorrin 6 + S-Adenosyl-L-homocysteine (R07773, EC 2.1.1.195). Catalysed by cobalt-precorrin-5B (C1)-methyltransferase: XBJ1_0849.
9) Cobalt-precorrin 6 <=> Cobalt-dihydro-precorrin 6. Cobalt-precorrin 6 + NADH + H+ <=> Cobalt-dihydro-precorrin 6 + NAD+ (R05812, EC 1.3.1.106). Catalysed by precorrin-6A/cobalt-precorrin-6A reductase: XBJ1_0843.
10) Cobalt-dihydro-precorrin 6 <=> Cobalt-precorrin 7. Cobalt-dihydro-precorrin 6 + S-Adenosyl-L-methionine <=> Cobalt-precorrin 7 + S-Adenosyl-L-homocysteine + CO2 (R07774, EC 2.1.1.196). Catalysed by cobalt-precorrin-6B (C15)-methyltransferase: XBJ1_0847.
11) Cobalt-precorrin 7 <=> Cobalt-precorrin 8. Cobalt-precorrin 7 + S-Adenosyl-L-methionine <=> Cobalt-precorrin 8 + S-Adenosyl-L-homocysteine (R07775, EC 2.1.1.289). Catalysed by cobalt-precorrin-7 (C5)-methyltransferase: XBJ1_0848.
12) Cobalt-precorrin 8 <=> Cobyrinate (R05814, EC 5.4.99.60). Catalysed by precorrin-8X/cobalt-precorrin-8 methylmutase: XBJ1_0850.
13) Cobyrinate <=> Cob(II)yrinate a,c diamide. Cobyrinate + 2 L-Glutamine + 2 ATP + 2 H2O <=> Cob(II)yrinate a,c diamide + 2 L-Glutamate + 2 ADP + 2 Orthophosphate (R05815, EC 6.3.5.11). Catalysed by cobyrinic acid a,c-diamide synthase: XBJ1_0852.

## Glycolysis (Embden-Meyerhof pathway), glucose => pyruvate (module M00001, partly present)
1) alpha-D-Glucose <=> alpha-D-Glucose 6-phosphate. Reaction R01786 or R02189 or R09085. No gene is listed for this step.
2) alpha-D-Glucose 6-phosphate <=> D-Fructose 6-phosphate. Reaction R13199 (pgi), as in step 9 of module M00004.
3) D-Fructose 6-phosphate <=> D-Fructose 1,6-bisphosphate. ATP + D-Fructose 6-phosphate <=> ADP + D-Fructose 1,6-bisphosphate (R00756, EC 2.7.1.11). Catalysed by 6-phosphofructokinase 1: pfkA (XBJ1_4302).
4) D-Fructose 1,6-bisphosphate <=> Glycerone phosphate + D-Glyceraldehyde 3-phosphate. Reaction R01068 (fbaA), as in step 7 of module M00003.
5) Glycerone phosphate <=> D-Glyceraldehyde 3-phosphate. Reaction R01015 (tpiA), as in step 6 of module M00003.
6) D-Glyceraldehyde 3-phosphate <=> 3-Phospho-D-glyceroyl phosphate. Reaction R01061 (gapA), as in step 5 of module M00003.
7) 3-Phospho-D-glyceroyl phosphate <=> 3-Phospho-D-glycerate. Reaction R01512 (pgk), as in step 4 of module M00003.
8) 3-Phospho-D-glycerate <=> 2-Phospho-D-glycerate. Reaction R01518 (gpmA, ytjC), as in step 3 of module M00003.
9) 2-Phospho-D-glycerate <=> Phosphoenolpyruvate. Reaction R00658 (eno), as in step 2 of module M00003.
10) Phosphoenolpyruvate <=> Pyruvate. ATP + Pyruvate <=> ADP + Phosphoenolpyruvate (R00200, EC 2.7.1.40). Catalysed by pyruvate kinase: pykA (XBJ1_2231), pykF (XBJ1_2503).

## Menaquinone biosynthesis, chorismate (+ polyprenyl-PP) => menaquinol (module M00116, partly present)
1) Chorismate <=> Isochorismate (R01717, EC 5.4.4.2). Catalysed by isochorismate synthase: entC (XBJ1_1437), XBJ1_2610.
2) Isochorismate <=> 2-Succinyl-5-enolpyruvyl-6-hydroxy-3-cyclohexene-1-carboxylate. Isochorismate + 2-Oxoglutarate <=> 2-Succinyl-5-enolpyruvyl-6-hydroxy-3-cyclohexene-1-carboxylate + CO2 (R08165, EC 2.2.1.9). Catalysed by 2-succinyl-5-enolpyruvyl-6-hydroxy-3-cyclohexene-1-carboxylate synthase: menD (XBJ1_0740).
3) 2-Succinyl-5-enolpyruvyl-6-hydroxy-3-cyclohexene-1-carboxylate <=> (1R,6R)-6-Hydroxy-2-succinylcyclohexa-2,4-diene-1-carboxylate. 2-Succinyl-5-enolpyruvyl-6-hydroxy-3-cyclohexene-1-carboxylate <=> (1R,6R)-6-Hydroxy-2-succinylcyclohexa-2,4-diene-1-carboxylate + Pyruvate (R08166, EC 4.2.99.20). Catalysed by 2-succinyl-6-hydroxy-2,4-cyclohexadiene-1-carboxylate synthase: yfbB (XBJ1_0739).
4) (1R,6R)-6-Hydroxy-2-succinylcyclohexa-2,4-diene-1-carboxylate <=> 2-Succinylbenzoate. 2-Succinylbenzoate + H2O <=> (1R,6R)-6-Hydroxy-2-succinylcyclohexa-2,4-diene-1-carboxylate (R04031, EC 4.2.1.113). Catalysed by o-succinylbenzoate synthase: menC (XBJ1_0737).
5) 2-Succinylbenzoate <=> 2-Succinylbenzoyl-CoA. ATP + 2-Succinylbenzoate + CoA <=> AMP + Diphosphate + 2-Succinylbenzoyl-CoA (R04030, EC 6.2.1.26). Catalysed by o-succinylbenzoate---CoA ligase: menE (XBJ1_0736).
6) 2-Succinylbenzoyl-CoA <=> 1,4-Dihydroxy-2-naphthoyl-CoA. 2-Succinylbenzoyl-CoA <=> 1,4-Dihydroxy-2-naphthoyl-CoA + H2O (R07263, EC 4.1.3.36). Catalysed by naphthoate synthase: menB (XBJ1_0738).
7) 1,4-Dihydroxy-2-naphthoyl-CoA <=> 1,4-Dihydroxy-2-naphthoate. 1,4-Dihydroxy-2-naphthoyl-CoA + H2O <=> 1,4-Dihydroxy-2-naphthoate + CoA (R07262, EC 3.1.2.28). Catalysed by 1,4-dihydroxy-2-naphthoyl-CoA hydrolase: XBJ1_2507.
8) 1,4-Dihydroxy-2-naphthoate + all-trans-Polyprenyl diphosphate <=> Demethylmenaquinol. all-trans-Polyprenyl diphosphate + 1,4-Dihydroxy-2-naphthoate <=> Demethylmenaquinol + Diphosphate + CO2 (R10757, EC 2.5.1.74). Catalysed by 1,4-dihydroxy-2-naphthoate polyprenyltransferase: menA (XBJ1_4286).
9) Demethylmenaquinol <=> Menaquinol. Demethylmenaquinol + S-Adenosyl-L-methionine <=> Menaquinol + S-Adenosyl-L-homocysteine (R09736, EC 2.1.1.163). Catalysed by demethylmenaquinone methyltransferase / 2-methoxy-6-polyprenyl-1,4-benzoquinol methylase: ubiE.

## Lysine biosynthesis, succinyl-DAP pathway, aspartate => lysine (module M00016, partly present)
1) L-Aspartate <=> 4-Phospho-L-aspartate. Reaction R00480 (lysC, thrA, metL), as in step 1 of module M00017.
2) 4-Phospho-L-aspartate <=> L-Aspartate 4-semialdehyde. Reaction R02291 (asd), as in step 2 of module M00017.
3) L-Aspartate 4-semialdehyde <=> (2S,4S)-4-Hydroxy-2,3,4,5-tetrahydrodipicolinate. L-Aspartate 4-semialdehyde + Pyruvate <=> (2S,4S)-4-Hydroxy-2,3,4,5-tetrahydrodipicolinate + H2O (R10147, EC 4.3.3.7). Catalysed by 4-hydroxy-tetrahydrodipicolinate synthase: dapA (XBJ1_2630).
4) (2S,4S)-4-Hydroxy-2,3,4,5-tetrahydrodipicolinate <=> 2,3,4,5-Tetrahydrodipicolinate. 2,3,4,5-Tetrahydrodipicolinate + NAD+ + H2O <=> (2S,4S)-4-Hydroxy-2,3,4,5-tetrahydrodipicolinate + NADH + H+ (R04198, EC 1.17.1.8). Catalysed by 4-hydroxy-tetrahydrodipicolinate reductase: dapB (XBJ1_1722). Alternatively: 2,3,4,5-Tetrahydrodipicolinate + NADP+ + H2O <=> (2S,4S)-4-Hydroxy-2,3,4,5-tetrahydrodipicolinate + NADPH + H+ (R04199, EC 1.17.1.8). Catalysed by 4-hydroxy-tetrahydrodipicolinate reductase: dapB.
5) 2,3,4,5-Tetrahydrodipicolinate <=> N-Succinyl-2-L-amino-6-oxoheptanedioate. Succinyl-CoA + 2,3,4,5-Tetrahydrodipicolinate + H2O <=> CoA + N-Succinyl-2-L-amino-6-oxoheptanedioate (R04365, EC 2.3.1.117). Catalysed by 2,3,4,5-tetrahydropyridine-2,6-dicarboxylate N-succinyltransferase: dapD (XBJ1_0586).
6) N-Succinyl-2-L-amino-6-oxoheptanedioate <=> N-Succinyl-LL-2,6-diaminoheptanedioate. Reaction R04475. No gene is listed for this step.
7) N-Succinyl-LL-2,6-diaminoheptanedioate <=> LL-2,6-Diaminoheptanedioate. N-Succinyl-LL-2,6-diaminoheptanedioate + H2O <=> Succinate + LL-2,6-Diaminoheptanedioate (R02734, EC 3.5.1.18). Catalysed by succinyl-diaminopimelate desuccinylase: dapE (XBJ1_2595).
8) LL-2,6-Diaminoheptanedioate <=> meso-2,6-Diaminoheptanedioate (R02735, EC 5.1.1.7). Catalysed by diaminopimelate epimerase: dapF (XBJ1_4155).
9) meso-2,6-Diaminoheptanedioate <=> L-Lysine. meso-2,6-Diaminoheptanedioate <=> L-Lysine + CO2 (R00451, EC 4.1.1.20). Catalysed by diaminopimelate decarboxylase: lysA (XBJ1_3331).

## Cobalamin biosynthesis, cobyrinate a,c-diamide => cobalamin (module M00122, partly present)
1) Cob(II)yrinate a,c diamide <=> Adenosyl cobyrinate a,c diamide. 2 ATP + 2 Cob(II)yrinate a,c diamide + [Reduced NADPH---hemoprotein reductase] <=> 2 Triphosphate + 2 Adenosyl cobyrinate a,c diamide + [Oxidized NADPH---hemoprotein reductase] (R12184, EC 2.5.1.17). Catalysed by cob(I)alamin adenosyltransferase: btuR (XBJ1_2283).
2) Adenosyl cobyrinate a,c diamide <=> Adenosyl cobyrinate hexaamide. Adenosyl cobyrinate a,c diamide + 4 L-Glutamine + 4 ATP + 4 H2O <=> Adenosyl cobyrinate hexaamide + 4 L-Glutamate + 4 Orthophosphate + 4 ADP (R05225, EC 6.3.5.10). Catalysed by adenosylcobyric acid synthase: XBJ1_0836.
3) Adenosyl cobyrinate hexaamide <=> Adenosyl cobinamide. ATP + Adenosyl cobyrinate hexaamide + (R)-1-Aminopropan-2-ol <=> ADP + Orthophosphate + Adenosyl cobinamide (R07302, EC 6.3.1.10). Catalysed by adenosylcobinamide-phosphate synthase: XBJ1_0851.
4) Adenosyl cobinamide <=> Adenosyl cobinamide phosphate. Adenosyl cobinamide + ATP <=> Adenosyl cobinamide phosphate + ADP (R05221, EC 2.7.1.156). Catalysed by adenosylcobinamide kinase / adenosylcobinamide-phosphate guanylyltransferase: cobU (XBJ1_0835). Alternatively: Adenosyl cobinamide + GTP <=> Adenosyl cobinamide phosphate + GDP (R06558, EC 2.7.1.156). Catalysed by adenosylcobinamide kinase / adenosylcobinamide-phosphate guanylyltransferase: cobU.
Alternative to steps 3-4: Adenosyl cobyrinate hexaamide <=> Adenosyl cobinamide phosphate. Adenosyl cobyrinate hexaamide + D-1-Aminopropan-2-ol O-phosphate + ATP <=> Adenosyl cobinamide phosphate + ADP + Orthophosphate (R06529, EC 6.3.1.10). Catalysed by adenosylcobinamide-phosphate synthase: XBJ1_0851.
